Cardiolipin Biosynthesis CL(8:0/12:0/a-13:0/15:0) (SMP0227229)

Organism: Homo sapiens
Category: Metabolite Pathway / Metabolic

Description:
Cardiolipin (CL) is an important component of the inner mitochondrial membrane where it constitutes about 20% of the total lipid composition. It is essential for the optimal function of numerous enzymes that are involved in mitochondrial energy metabolism (Wikipedia). Cardiolipin biosynthesis occurs mainly in the mitochondria, but there also exists an alternative synthesis route for CDP-diacylglycerol that takes place in the endoplasmic reticulum. This second route may supplement this pathway. All membrane-localized enzymes are coloured dark green in the image. First, dihydroxyacetone phosphate (or glycerone phosphate) from glycolysis is used by the cytosolic enzyme glycerol-3-phosphate dehydrogenase [NAD(+)] to synthesize sn-glycerol 3-phosphate. Second, the mitochondrial outer membrane enzyme glycerol-3-phosphate acyltransferase esterifies an acyl-group to the sn-1 position of sn-glycerol 3-phosphate to form 1-acyl-sn-glycerol 3-phosphate (lysophosphatidic acid or LPA). Third, the enzyme 1-acyl-sn-glycerol-3-phosphate acyltransferase converts LPA into phosphatidic acid (PA or 1,2-diacyl-sn-glycerol 3-phosphate) by esterifying an acyl-group to the sn-2 position of the glycerol backbone. PA is then transferred to the inner mitochondrial membrane to continue cardiolipin synthesis. Fourth, magnesium-dependent phosphatidate cytidylyltransferase catalyzes the conversion of PA into CDP-diacylglycerol. Fifth, CDP-diacylglycerol--glycerol-3-phosphate 3-phosphatidyltransferase synthesizes phosphatidylglycerophosphate (PGP). Sixth, phosphatidylglycerophosphatase and protein-tyrosine phosphatase dephosphorylates PGP to form phosphatidylglycerol (PG). Last, cardiolipin synthase catalyzes the synthesis of cardiolipin by transferring a phosphatidyl group from a second CDP-diacylglycerol to PG. It requires a divalent metal cation cofactor.

Reactions among these elements:
1. Dihydroxyacetone phosphate + NADH => Glycerol 3-phosphate + NAD; catalyst: Glycerol-3-phosphate dehydrogenase [NAD(+)], cytoplasmic (GPD1)
2. Octanoyl-CoA + Glycerol 3-phosphate => Coenzyme A + LysoPA(8:0/0:0); catalyst: Glycerol-3-phosphate acyltransferase (GPAM)
3. LysoPA(8:0/0:0) + Lauroyl-CoA => Coenzyme A + PA(8:0/12:0); catalyst: 1-Acyl-sn-glycerol-3-phosphate acyltransferase epsilon

Proteins:
Glycerol-3-phosphate dehydrogenase [NAD(+)], cytoplasmic (GPD1, P21695); 1-Acyl-sn-glycerol-3-phosphate acyltransferase epsilon (AGPAT5, Q9NUQ2); Phosphatidate cytidylyltransferase 2 (CDS2, O95674); CDP-diacylglycerol--glycerol-3-phosphate 3-phosphatidyltransferase, mitochondrial (PGS1, Q32NB8); Phosphatidylglycerophosphatase and protein-tyrosine phosphatase 1 (PTPMT1, Q8WUK0); Cardiolipin synthase (CRLS1, Q9UJA2); Glycerol-3-phosphate acyltransferase

Genes in the diagram:
GPAM

Metabolites:
Coenzyme A; Cytidine monophosphate; Cytidine triphosphate; Dihydroxyacetone phosphate; Glycerol 3-phosphate; Hydrogen Ion; Lauroyl-CoA; LysoPA(8:0/0:0); NAD; NADH; Octanoyl-CoA; PA(8:0/12:0); PG(16:0/16:0); Phosphate; Pyrophosphate; Water

References:
PMID 16678169, PMID 21173190, PMID 22409430, PMID 16460752, PMID 24549054, PMID 7772607, PMID 14702039, PMID 17974005